Model Exported from COBRA Toolbox (emilpaulitz/PCM): MetaCyc:chorismate biosynthesis from 3-dehydroquinate
Organism: an organism or community that the file does not name
5 reactions and 1 gene.

1. 3-dehydroquinate hydro-lyase (R03084), EC 4.2.1.10
   3-Dehydroquinate ⇌ H2O, water + 3-Dehydroshikimate  (chloroplast)

2. shikimate:NADP+ 3-oxidoreductase (R02413), EC 1.1.1.25, 1.1.1.282
   Nicotinamide adenine dinucleotide phosphate - reduced + H+, proton + 3-Dehydroshikimate → Nicotinamide adenine dinucleotide phosphate + Shikimate  (chloroplast)

3. SA kinase (SAK_h), EC 2.7.1.71
   Adenosine 5-triphosphate + Shikimate → Adenosine 5-diphosphate + H+, proton + Shikimate 3-phosphate  (chloroplast)
   KEGG R02412

4. phosphoenolpyruvate:3-phosphoshikimate 5-O-(1-carboxyvinyl)-transferase (R03460), EC 2.5.1.19
   Phosphoenolpyruvate + Shikimate 3-phosphate ⇌ Orthophosphate + 5-Enolpyruvyl-shikimate-3-phosphate  (chloroplast)
   Genes: lcl_JACBKZ010000011.1_prot_KAF5938311.1_3

5. 5-O-(1-Carboxyvinyl)-3-phosphoshikimate phosphate-lyase (chorismate-forming) (R01714), EC 4.2.3.5
   5-Enolpyruvyl-shikimate-3-phosphate → Orthophosphate + Chorismate  (chloroplast)